One subsystem of P3_B5 (Mvgnu/glyclact), a genome-scale metabolic model of an organism or community that the file does not name: 5 reactions and 1 gene.
The model file names no subsystems; reactions are grouped by the subsystem or pathway that their identifiers have in BiGG, VMH, KEGG or MetaCyc, so a group may be only a fragment of its pathway.

- 3-Dehydroshikimate -> 3,4-Dihydroxybenzoate + H2O in the cytosol. Dehydroshikimate dehydratase (EC 4.2.1.118), no gene assigned.
- 3,4-Dihydroxybenzoate + O2 -> Cis,cis-Butadiene-1,2,4-tricarboxylate + 2 H+ in the cytosol. Protocatechuate 3 4 dioxygenase (EC 1.13.11.3), no gene assigned.
- Cis,cis-Butadiene-1,2,4-tricarboxylate + H+ -> 4-Carboxymuconolactone in the cytosol. 3 carboxy cis cis muconate cycloisomerase (EC 5.5.1.2), no gene assigned.
- 5-Oxo-4,5-dihydrofuran-2-acetate + H2O -> 3-Oxoadipate + H+ in the cytosol. 3-oxoadipate enol-lactone hydrolase (EC 3.1.1.24), encoded by LMKPPEFF_05443.
- 3-Oxoadipate + Succinyl-CoA -> 3-Oxoadipyl-CoA + Succinate in the cytosol. 3-oxoadipate CoA-transferase (EC 2.8.3.6), no gene assigned.

Subsystem: Aromatic Compounds Degradation, B Ketoadipate pathway